Purine and Pyrimidine Biosynthesis in Parvimonas sp. oral taxon 110
Subsystem of Parvimonas sp oral taxon 110 str F0139 (ModelSEED/AGORA2_models), a genome-scale metabolic model of Parvimonas sp. oral taxon 110. It holds 15 reactions and 18 genes.
The model file names no subsystems; reactions are grouped by the subsystem or pathway that their identifiers have in BiGG, VMH, KEGG or MetaCyc, so a group may be only a fragment of its pathway.

1. Adenylosuccinate Synthase (ADSS), EC 6.3.4.4
   L-aspartate + GTP + IMP => N6-(1,2-Dicarboxyethyl)-AMP + GDP + 2 proton + hydrogenphosphate  (cytoplasm)
   Genes: HMPREF9126_RS00225
   Rhea 15756; KEGG R01135; MetaNetX MNXR95495

2. Phosphoribosylaminoimidazolecarboxamide Formyltransferase (AICART), EC 2.1.2.3
   10-Formyltetrahydrofolate + 5-Amino-1-(5-Phospho-D-ribosyl)imidazole-4-carboxamide <=> 5-Formamido-1-(5-phospho-D-ribosyl)imidazole-4-carboxamide + 5,6,7,8-Tetrahydrofolate  (cytoplasm)
   Genes: HMPREF9126_RS01565 and HMPREF9126_RS01565
   Rhea 22195; KEGG R04560; MetaNetX MNXR95639

3. IMP Cyclohydrolase (IMPC), EC 2.1.2.3, 3.5.4.10
   Water + IMP <=> 5-Formamido-1-(5-phospho-D-ribosyl)imidazole-4-carboxamide  (cytoplasm)
   Genes: HMPREF9126_RS01565 and HMPREF9126_RS01565
   Rhea 18448; KEGG R01127; MetaNetX MNXR100783

4. aspartate carbamoyltransferase (ASPCT), EC 2.1.3.2
   L-aspartate + Carbamoyl phosphate => N-Carbamoyl-L-aspartate + proton + hydrogenphosphate  (cytoplasm)
   Genes: HMPREF9126_RS06415 or HMPREF9126_RS06410
   Rhea 20016; KEGG R01397; MetaNetX MNXR96080

5. Dihydroorotase (DHORTS), EC 3.5.2.3
   (S)-dihydroorotate + Water <=> N-Carbamoyl-L-aspartate + proton  (cytoplasm)
   Genes: HMPREF9126_RS06405
   Rhea 24299; KEGG R01993; MetaNetX MNXR97428

6. CTP Synthase (Glutamine) (CTPS2), EC 6.3.4.2
   ATP + L-glutamine + Water + UTP => ADP + CTP + L-glutamate + 2 proton + hydrogenphosphate  (cytoplasm)
   Genes: HMPREF9126_RS00520
   Rhea 26429; KEGG R00573; MetaNetX MNXR96945

7. dihydoorotic acid dehydrogenase (quinone8) (DHORD2), EC 1.3.5.2
   (S)-dihydroorotate + Ubiquinone-8 => Orotate + Ubiquinol-8  (cytoplasm)
   Genes: HMPREF9126_RS06395 and HMPREF9126_RS06390
   MetaNetX MNXR68704

8. dihydroorotic acid (menaquinone-8) (DHORD5), EC 1.3.5.2
   (S)-dihydroorotate + Menaquinone 8 => Menaquinol 8 + Orotate  (cytoplasm)
   Genes: HMPREF9126_RS06390 and HMPREF9126_RS06395
   MetaNetX MNXR26702

9. Glutamine Phosphoribosyldiphosphate Amidotransferase (GLUPRT), EC 2.4.2.14
   L-glutamine + Water + 5-Phospho-alpha-D-ribose 1-diphosphate => L-glutamate + Diphosphate + 5-Phospho-beta-D-ribosylamine  (cytoplasm)
   Genes: HMPREF9126_RS01575
   Rhea 14908; KEGG R01072; MetaNetX MNXR100287

10. IMP Dehydrogenase (IMPD), EC 1.1.1.205
   Water + IMP + Nicotinamide adenine dinucleotide => proton + Nicotinamide adenine dinucleotide - reduced + Xanthosine 5-phosphate  (cytoplasm)
   Genes: HMPREF9126_RS03925
   Rhea 11711; KEGG R01130; MetaNetX MNXR100830

11. GMP Synthase (GMPS2), EC 6.3.5.2
   ATP + L-glutamine + Water + Xanthosine 5-phosphate => AMP + L-glutamate + GMP + 2 proton + Diphosphate  (cytoplasm)
   Genes: HMPREF9126_RS01155
   Rhea 11683; KEGG R01231; MetaNetX MNXR100384

12. guanylate kinase (GMPdATP) (GK2), EC 2.7.4.8
   dATP + GMP <=> dADP + GDP  (cytoplasm)
   Genes: HMPREF9126_RS03360 or HMPREF9126_RS03365
   MetaNetX MNXR69139

13. Orotidine-5-Phosphate Decarboxylase (OMPDC), EC 4.1.1.23
   proton + Orotidine 5-phosphate => Carbon dioxide + UMP  (cytoplasm)
   Genes: HMPREF9126_RS06400
   Rhea 11599; KEGG R00965; MetaNetX MNXR102190

14. phosphoribosylaminoimidazolesuccinocarboxamide synthase (PRASCSi), EC 6.3.2.6
   5-amino-1-(5-phospho-D-ribosyl)imidazole-4-carboxylate + L-aspartate + ATP => (S)-2-[5-Amino-1-(5-phospho-D-ribosyl)imidazole-4-carboxamido]succinate + ADP + proton + hydrogenphosphate  (cytoplasm)
   Genes: HMPREF9126_RS01600 or HMPREF9126_RS01580
   MetaNetX MNXR103158

15. yUMP synthetase (YUMPS), EC 4.2.1.70
   alpha-D-Ribose 5-phosphate + uracil <=> Water + Pseudouridine 5-phosphate  (cytoplasm)
   Genes: unknown genes and HMPREF9126_RS05175 and unknown gene and HMPREF9126_RS07535
   MetaNetX MNXR70083

Genes: HMPREF9126_RS00225, HMPREF9126_RS01565, HMPREF9126_RS06415, HMPREF9126_RS06410, HMPREF9126_RS00520, HMPREF9126_RS06395, HMPREF9126_RS06390, HMPREF9126_RS06405, HMPREF9126_RS03360, HMPREF9126_RS03365, HMPREF9126_RS01575, HMPREF9126_RS01155, HMPREF9126_RS03925, HMPREF9126_RS06400, HMPREF9126_RS01600, HMPREF9126_RS01580, HMPREF9126_RS05175, HMPREF9126_RS07535